Prevotella_bivia_DNF00320_RAST_fbamodel_SEED_model (opencobra/COBRA.papers): Thiamine metabolism
Organism: Prevotella bivia DNF00320
6 reactions and 6 genes.
The model file names no subsystems; reactions are grouped by the subsystem or pathway that their identifiers have in BiGG, VMH, KEGG or MetaCyc, so a group may be only a fragment of its pathway.

1. ATP:4-amino-5-hydroxymethyl-2-methylpyrimidine 5-phosphotransferase, EC 2.7.1.49
   ATP + Toxopyrimidine → ADP + H+ + 4-Amino-5-phosphomethyl-2-methylpyrimidine  (cytosol_0)
   Genes: Prevotella_bivia_DNF00320.RAST.CDS.1013 or Prevotella_bivia_DNF00320.RAST.CDS.775

2. ATP:4-amino-2-methyl-5-phosphomethylpyrimidine phosphotransferase, EC 2.7.4.7
   ATP + H+ + 4-Amino-5-phosphomethyl-2-methylpyrimidine → ADP + 4-Amino-2-methyl-5-diphosphomethylpyrimidine  (cytosol_0)
   Genes: Prevotella_bivia_DNF00320.RAST.CDS.775 or Prevotella_bivia_DNF00320.RAST.CDS.1013

3. 2 methyl 4 amino 5 hydroxymethylpyrimidine diphosphate 4 methyl 5 2 phosphoethyl thiazole 2 methyl 4 aminopyridine 5 methenyltransferase, EC 2.5.1.3
   4-Methyl-5--2-phosphoethyl-thiazole + 4-Amino-2-methyl-5-diphosphomethylpyrimidine → PPi + Thiamine phosphate  (cytosol_0)
   Genes: Prevotella_bivia_DNF00320.RAST.CDS.776

4. ATP:thiamin-phosphate phosphotransferase, EC 2.7.4.16
   ATP + H+ + Thiamine phosphate → ADP + TPP  (cytosol_0)
   Genes: Prevotella_bivia_DNF00320.RAST.CDS.1914

5. ATP thiamine diphosphotransferase, EC 2.7.6.2
   ATP + Thiamin → AMP + TPP + H+  (cytosol_0)
   Genes: Prevotella_bivia_DNF00320.RAST.CDS.1445

6. 1-Deoxy-D-xylulose-5-phosphate pyruvate-lyase (carboxylating), EC 2.2.1.7
   Pyruvate + H+ + Glyceraldehyde3-phosphate → CO2 + 1-deoxy-D-xylulose5-phosphate  (cytosol_0)
   Genes: Prevotella_bivia_DNF00320.RAST.CDS.633